Pathway: Folate biosynthesis - Butyrate-producing bacterium SM4/1
KEGG pathway bprm00790
Organism: Butyrate-producing bacterium SM4/1 (Prokaryotes > Bacteria > Clostridia > unclassified Eubacteriales)
Derived from the reference map by orthology, which does not show that the pathway is active here.
Only part of this genome's gene assignments is listed here.
Class: Metabolism > Metabolism of cofactors and vitamins

## Reactions
  (8S)-3',8-Cyclo-7,8-dihydroguanosine 5'-triphosphate => Precursor Z. (8S)-3',8-Cyclo-7,8-dihydroguanosine 5'-triphosphate + H2O <=> Precursor Z + Diphosphate (R11372, EC 4.6.1.17). Catalysed by cyclic pyranopterin monophosphate synthase: CL3_08880.
